AGORA 1.03 Brevibacillus agri 5-2, a genome-scale metabolic model of Brevibacillus agri 5-2: subsystems with one or two reactions

Benzoate degradation
1. 3-oxoadipyl-CoA thiolase (3OXCOAT), EC 2.3.1.16, 2.3.1.174
   Coenzyme A + 3-Oxoadipyl-CoA → Acetyl-CoA + Succinyl-CoA  (cytosol)
2. 3-oxoadipate enol-lactone hydrolase (OXOAEL), EC 3.1.1.24
   5-Oxo-4,5-dihydrofuran-2-acetate + Water → 3-Oxoadipate + proton  (cytosol)
   Genes: g.240096.CDS.4663 or g.240096.CDS.910

Phosphonate and phosphinate metabolism
1. 2 aminoethylphosphonate pyruvate transaminase (AEPPT)
   (2-Aminoethyl)phosphonate + pyruvate → L-alanine + Phosphonoacetaldehyde  (cytosol)
   Genes: g.240096.CDS.1867

Vitamin A metabolism
1. Beta-Carotene Dioxygenase (BCDO), EC 1.13.11.63, 1.14.99.36
   beta-carotene + O2 → 2 All-trans-Retinal  (cytosol)
   Genes: g.240096.CDS.4779
2. Retinol Dehydrogenase (All-Trans) (RDH1), EC 1.1.1.1, 1.1.1.105
   Nicotinamide adenine dinucleotide + All-trans-Retinol ⇌ proton + Nicotinamide adenine dinucleotide - reduced + All-trans-Retinal  (cytosol)
   Genes: g.240096.CDS.2521 or g.240096.CDS.5375 or g.240096.CDS.1897 or g.240096.CDS.1492 or g.240096.CDS.3683 or g.240096.CDS.3380 or g.240096.CDS.3927 or g.240096.CDS.5261 or g.240096.CDS.503

Others
1. NG,NG-Dimethyl-L-arginine dimethylamidohydrolase (DMLARGAH)
   NG,NG-Dimethyl-L-arginine + Water ⇌ L-citrulline + Dimethylamine  (cytosol)
   Genes: g.240096.CDS.565 or g.240096.CDS.1549
2. NADPH protein-disulfide oxidoreductase (PRODTHLOX)
   Nicotinamide adenine dinucleotide phosphate + Protein dithiol ⇌ proton + Nicotinamide adenine dinucleotide phosphate - reduced + Protein disulfide  (cytosol)
   Genes: g.240096.CDS.5209

Nucleotide sugar metabolism
1. Glucose-1-Phosphate Thymidylyltransferase (G1PTT), EC 2.7.7.24
   dTTP + D-Glucose 1-phosphate + proton → dTDP-glucose(2-) + Diphosphate  (cytosol)
   Genes: g.240096.CDS.837
2. DTDPglucose 4, 6-Dehydratase (TDPGDH), EC 4.2.1.46
   dTDP-glucose(2-) → dTDP-4-dehydro-6-deoxy-alpha-D-glucose(2-) + Water  (cytosol)
   Genes: g.240096.CDS.328

tRNA Charging
1. glutamyl-tRNA reductase (GLUTRR), EC 1.2.1.70
   L-Glutamyl-tRNA(Glu) + proton + Nicotinamide adenine dinucleotide phosphate - reduced → L-Glutamate 1-semialdehyde + Nicotinamide adenine dinucleotide phosphate + tRNA (Glu)  (cytosol)
   Genes: g.240096.CDS.3082
2. Glutamyl-tRNA synthetase (GLUTRS), EC 6.1.1, 6.1.1.17, 6.1.1.24
   ATP + L-glutamate(1-) + tRNA (Glu) → AMP + L-Glutamyl-tRNA(Glu) + Diphosphate  (cytosol)
   Genes: g.240096.CDS.2416

Biosynthesis of siderophore group nonribosomal peptides
1. isochorismatase (ICHORT), EC 3.3.2.1
   Water + Isochorismate → 2,3-Dihydro-2,3-dihydroxybenzoate + pyruvate  (cytosol)
   Genes: g.240096.CDS.3089 or g.240096.CDS.1404
2. Isochorismate pyruvate-lyase (salicylate-forming) (SALCS2)
   Isochorismate → pyruvate + Salicylic acid, o-Hydroxybenzoic acid  (cytosol)
   Genes: g.240096.CDS.5431

Squalene and cholesterol synthesis
1. Isopentenyl-Diphosphate D-Isomerase (IPDDI), EC 5.3.3.2
   Isopentenyl diphosphate ⇌ Dimethylallyl diphosphate  (cytosol)
   Genes: g.240096.CDS.700
2. Mevalonate Kinase (ATP) Cytosol (MEVK1c)
   ATP + (R)-mevalonate → (R)-5-phosphonatomevalonate(3-) + ADP + proton  (cytosol)
   Genes: g.240096.CDS.5396

Taurine and hypotaurine metabolism
1. 3-Sulfoalanine Carboxy-Lyase (LCYSTCBOXL), EC 4.1.1.15, 4.1.1.29
   L-cysteate(1-) + proton → carbon dioxide + Taurine  (cytosol)
   Genes: g.240096.CDS.3265 or g.240096.CDS.4952

Naphthalene degradation
1. Spore photoproduct lyase (EC 4.1.99.-) (NP2MSUCCS)
   2-Methylnaphthalene + Fumarate → Naphthyl-2-methyl-succinic acid  (cytosol)
   Genes: g.240096.CDS.5431
2. Acetyl-CoA:acetoacetyl-CoA transferase, alpha subunit (EC 2.8.3.8) (SNCOAT)
   Naphthyl-2-methyl-succinic acid + Succinyl-CoA ⇌ Naphthyl-2-methyl-succinyl-CoA + Succinate  (cytosol)
   Genes: (g.240096.CDS.4901 or g.240096.CDS.3981) and (g.240096.CDS.4789 or g.240096.CDS.5102)

Methane metabolism
1. (2R)-O-phospho-3-sulfolactate sulfo-lyase (PSLACL)
   (2R)-O-phospho-3-sulfolactic acid ⇌ proton + Phosphoenolpyruvate + Sulfite  (cytosol)
   Genes: g.240096.CDS.826

Lipoate metabolism
1. RE1944 (RE1944C), EC 2.7.7.63, 6.3.1.20
   ATP + Lipoate ⇌ lipoyl-AMP(1-) + Diphosphate  (cytosol)
   Genes: g.240096.CDS.235 or g.240096.CDS.1962 or g.240096.CDS.3550 or g.240096.CDS.4994

Carbon fixation in photosynthetic organisms
1. Sedoheptulose 1,7-bisphosphate 1-phosphohydrolase (S17BPH)
   Water + Sedoheptulose 1,7-bisphosphate → hydrogenphosphate + Sedoheptulose 7-phosphate  (cytosol)
   Genes: g.240096.CDS.5405 or g.240096.CDS.1084

Selenoamino acid metabolism
1. Se-Adenosylselenohomocysteine Hydrolase (SEAHCYSHYD), EC 3.3.1.1
   Water + Se-Adenosylselenohomocysteine → Adenosine + Selenohomocysteine  (cytosol)
   Genes: g.240096.CDS.1404 or g.240096.CDS.3089
2. Selanocystathionine Beta-Synthase (SELCYSTS), EC 4.2.1.22
   Selenohomocysteine + L-serine → Water + Selenocystathionine  (cytosol)
   Genes: g.240096.CDS.770

Steroid metabolism
1. Steryl-Sulfatase (STS1), EC 3.1.6.2
   3beta-hydroxyandrost-5-en-17-one 3-sulfate(1-) + Water → 3beta-hydroxyandrost-5-en-17-one + proton + sulfate  (cytosol)
   Genes: g.240096.CDS.999

CoA catabolism
1. ATP:Pantothenate 4-Phosphotransferase (r0679), EC 2.7.1.33
   N-[(R)-pantothenoyl]-L-cysteinate + ATP ⇌ N-((R)-4-Phosphopantothenoyl)-L-cysteine + ADP + proton  (cytosol)
   Genes: g.240096.CDS.4208

Bile acid synthesis
1. Alcohol Dehydrogenase Bile Acid Biosynthesis (r0739)
   Nicotinamide adenine dinucleotide + 5beta-cholestane-3alpha,7alpha,26-triol ⇌ proton + Nicotinamide adenine dinucleotide - reduced + 3alpha,7alpha-dihydroxy-5beta-cholestan-26-al  (cytosol)
   Genes: g.240096.CDS.1897 or g.240096.CDS.3683 or g.240096.CDS.1492 or g.240096.CDS.2521 or g.240096.CDS.5375 or g.240096.CDS.3927 or g.240096.CDS.3380 or g.240096.CDS.5261 or g.240096.CDS.503